Inositol phosphate metabolism in Streptococcus pyogenes Alab49
Subsystem of 487215.4 (emmamglass/PATHGENN), a genome-scale metabolic model of Streptococcus pyogenes Alab49. It holds 4 reactions and 3 genes.
The model file names no subsystems; reactions are grouped by the subsystem or pathway that their identifiers have in BiGG, VMH, KEGG or MetaCyc, so a group may be only a fragment of its pathway.
Gene identifiers with a prefix, such as amyy:YIM_10550, appear to be sequence matches in KEGG and can belong to other species.

1. D-Chiro-Inositol:Nad+ Oxidoreductase (rxn16798_c), EC 1.1.1.18, 1.1.1.369
   (+)-chiro-inositol + NAD <-> (2R,3R,4S,5S,6R)-2,3,4,5,6-pentahydroxycyclohexanone + NADH + H+  (cytosol)
   Genes: amyy:YIM_10550

2. 1D-myo-Inositol 1-phosphate phosphohydrolase (rxn30897_c), EC 3.1.3.25
   Inositol 1-phosphate + H2O -> Phosphate + L-Inositol  (cytosol)
   Genes: spg:SpyM3_0883

3. 1D-myo-Inositol 4-phosphate phosphohydrolase (rxn28169_c), EC 3.1.3.25
   Inositol 4-phosphate + H2O -> Phosphate + L-Inositol  (cytosol)
   Genes: spg:SpyM3_0883

4. scyllo-inositol:NADP+ oxidoreductase (rxn16801_c), EC 1.1.1.-, 1.1.1.371
   scyllo-Inositol + NADP <-> NADPH + H+ + 2-Inosose  (cytosol)
   Genes: spz:M5005_Spy0360

Genes: amyy:YIM_10550, spg:SpyM3_0883, spz:M5005_Spy0360